A KEGG organism pathway
Organism: Erythrobacter sp. BLCC-B19 (Prokaryotes > Bacteria > Alphaproteobacteria > Erythrobacter)
The steps and any description are KEGG's general ones. This genome's genes are matched to them by orthology.
Only part of this genome's gene assignments is listed here.

Reaction sequence 1 (genes listed for only part of it):
1. GTP => Formamidopyrimidine nucleoside triphosphate. GTP + H2O <=> Formamidopyrimidine nucleoside triphosphate (R00428, EC 3.5.4.16). Catalysed by GTP cyclohydrolase IA: folE (PS060_15095).
2. Formamidopyrimidine nucleoside triphosphate => 2,5-Diaminopyrimidine nucleoside triphosphate. Formamidopyrimidine nucleoside triphosphate + H2O <=> 2,5-Diaminopyrimidine nucleoside triphosphate + Formate (R05046, EC 3.5.4.16). Catalysed by GTP cyclohydrolase IA: folE.
3. 2,5-Diaminopyrimidine nucleoside triphosphate <=> 2,5-Diamino-6-(5'-triphosphoryl-3',4'-trihydroxy-2'-oxopentyl)-amino-4-oxopyrimidine (R05048, EC 3.5.4.16). Catalysed by GTP cyclohydrolase IA: folE.
4. 2,5-Diamino-6-(5'-triphosphoryl-3',4'-trihydroxy-2'-oxopentyl)-amino-4-oxopyrimidine => 7,8-Dihydroneopterin 3'-triphosphate. 7,8-Dihydroneopterin 3'-triphosphate + H2O <=> 2,5-Diamino-6-(5'-triphosphoryl-3',4'-trihydroxy-2'-oxopentyl)-amino-4-oxopyrimidine (R04639, EC 3.5.4.16). Catalysed by GTP cyclohydrolase IA: folE.
5. 7,8-Dihydroneopterin 3'-triphosphate => 6-Carboxy-5,6,7,8-tetrahydropterin. Reaction R09959.
6. 6-Carboxy-5,6,7,8-tetrahydropterin => 7-Carboxy-7-carbaguanine. Reaction R10002.
7. 7-Carboxy-7-carbaguanine => 7-Cyano-7-carbaguanine. 2 ATP + Ammonia + 7-Carboxy-7-carbaguanine <=> 2 AMP + 2 Diphosphate + 7-Cyano-7-carbaguanine (R09978, EC 6.3.4.20). Catalysed by 7-cyano-7-deazaguanine synthase: queC (PS060_04945).
8. 7-Cyano-7-carbaguanine => 7-Aminomethyl-7-carbaguanine. 7-Aminomethyl-7-carbaguanine + 2 NADP+ <=> 7-Cyano-7-carbaguanine + 2 NADPH + 2 H+ (R07605, EC 1.7.1.13). Catalysed by 7-cyano-7-deazaguanine reductase: queF (PS060_10450).

Further reactions:
* 6-(Hydroxymethyl)-7,8-dihydropterin => 6-Hydroxymethyl-7,8-dihydropterin diphosphate. ATP + 6-(Hydroxymethyl)-7,8-dihydropterin <=> AMP + 6-Hydroxymethyl-7,8-dihydropterin diphosphate (R03503, EC 2.7.6.3). Catalysed by 2-amino-4-hydroxy-6-hydroxymethyldihydropteridine diphosphokinase: folK (PS060_07515).
* 6-(Hydroxymethyl)-7,8-dihydropterin => Dihydropteroate. 6-(Hydroxymethyl)-7,8-dihydropterin + 4-Aminobenzoate <=> Dihydropteroate + H2O (R03066, EC 2.5.1.15). Catalysed by dihydropteroate synthase: folP (PS060_10790).
* 6-Hydroxymethyl-7,8-dihydropterin diphosphate => Dihydropteroate. 6-Hydroxymethyl-7,8-dihydropterin diphosphate + 4-Aminobenzoate <=> Diphosphate + Dihydropteroate (R03067, EC 2.5.1.15). Catalysed by dihydropteroate synthase: folP.
* GTP => 2,5-Diamino-6-(5-phospho-D-ribosylamino)pyrimidin-4(3H)-one. GTP + 4 H2O <=> Formate + 2,5-Diamino-6-(5-phospho-D-ribosylamino)pyrimidin-4(3H)-one + 2 Orthophosphate (R00425, EC 3.5.4.25). Catalysed by GTP cyclohydrolase II: ribA (PS060_06740); 3,4-dihydroxy 2-butanone 4-phosphate synthase / GTP cyclohydrolase II: ribB (PS060_13625).
* GTP => (8S)-3',8-Cyclo-7,8-dihydroguanosine 5'-triphosphate. GTP + S-Adenosyl-L-methionine + Reduced acceptor <=> (8S)-3',8-Cyclo-7,8-dihydroguanosine 5'-triphosphate + 5'-Deoxyadenosine + L-Methionine + Acceptor (R09394, EC 4.1.99.22). Catalysed by GTP 3',8-cyclase: moaA (PS060_11245).
* (8S)-3',8-Cyclo-7,8-dihydroguanosine 5'-triphosphate => Precursor Z. (8S)-3',8-Cyclo-7,8-dihydroguanosine 5'-triphosphate + H2O <=> Precursor Z + Diphosphate (R11372, EC 4.6.1.17). Catalysed by cyclic pyranopterin monophosphate synthase: moaC (PS060_14335).
* Molybdopterin => Adenylated molybdopterin. ATP + Molybdopterin <=> Diphosphate + Adenylated molybdopterin (R09726, EC 2.7.7.75). Catalysed by molybdopterin adenylyltransferase: moaB (PS060_13200).
* Tetrahydrobiopterin => 4a-Hydroxytetrahydrobiopterin. L-Phenylalanine + Tetrahydrobiopterin + Oxygen <=> L-Tyrosine + 4a-Hydroxytetrahydrobiopterin (R07211, EC 1.14.16.1). Catalysed by phenylalanine-4-hydroxylase: phhA (PS060_06685).
* Chorismate => 4-Amino-4-deoxychorismate. Chorismate + L-Glutamine <=> 4-Amino-4-deoxychorismate + L-Glutamate (R01716, EC 2.6.1.85). Catalysed by para-aminobenzoate synthetase / 4-amino-4-deoxychorismate lyase: pabB (PS060_06775).
* 4-Amino-4-deoxychorismate => 4-Aminobenzoate. 4-Amino-4-deoxychorismate <=> 4-Aminobenzoate + Pyruvate (R05553, EC 4.1.3.38). Catalysed by para-aminobenzoate synthetase / 4-amino-4-deoxychorismate lyase: pabB.

This pathway is Folate biosynthesis - Erythrobacter sp. BLCC-B19.
KEGG pathway erq00790
Class: Metabolism > Metabolism of cofactors and vitamins
